Catechin (SMP0668556)

Organism: Escherichia coli
Category: Metabolite Pathway / Signaling
Propagated by homology from SMP0552635

Summary
Bacillus subtilis LmrA is known to be a repressor that regulates the lmrAB and yxaGH operons; lmrB and yxaG encode a multidrug resistance pump and quercetin 2,3-dioxygenase, respectively. The catechin effector pathway is part of a bacterial response system that enables detoxification or resistance to catechins, a group of plant-derived polyphenolic compounds with antimicrobial properties. This pathway is regulated by the LmrA regulog, in which LmrA acts as a transcriptional regulator that responds to the presence of catechins or related stress-inducing compounds. LmrA typically regulates genes that help counteract the oxidative or membrane-disrupting effects of catechins, supporting bacterial survival in plant-associated or polyphenol-rich environments. Key genes in the LmrA regulog include: yxaG – Encodes a glutathione-dependent epoxide hydrolase, an enzyme potentially involved in detoxifying reactive epoxide intermediates generated by catechin metabolism or stress responses. qodI – Encodes a quinone oxidoreductase, which likely contributes to redox balancing by reducing quinones and mitigating oxidative stress triggered by catechins.